One subsystem of Escherichia coli str. K-12 substr. MG1655 (macsbio/efmviz), a genome-scale metabolic model of Escherichia coli: 20 reactions and 22 genes.

- L-Alanine + ATP + TRNA(Ala) -> L-Alanyl-tRNA(Ala) + AMP + Diphosphate in the cytosol. Alanyl-tRNA synthetase (EC 6.1.1.7), encoded by alaS. MetaNetX MNXR95701.
- L-Arginine + ATP + TRNA(Arg) -> AMP + L-Arginyl-tRNA(Arg) + Diphosphate in the cytosol. Arginyl-tRNA synthetase (EC 6.1.1.19), encoded by argS. KEGG R03646; MetaNetX MNXR95950.
- L-Asparagine + ATP + TRNA Asn -> AMP + L-Asparaginyl-tRNA(Asn) + Diphosphate in the cytosol. Asparaginyl-tRNA synthetase (EC 6.1.1.22), encoded by asnS. KEGG R03648; MetaNetX MNXR96064.
- L-Aspartate + ATP + TRNA(Asp) -> AMP + L-Aspartyl-tRNA(Asp) + Diphosphate in the cytosol. Aspartyl-tRNA synthetase (EC 6.1.1.12, 6.1.1.23), encoded by aspS. KEGG R05577; MetaNetX MNXR96101.
- ATP + L-Cysteine + TRNA(Cys) -> AMP + L-Cysteinyl-tRNA(Cys) + Diphosphate in the cytosol. Cysteinyl-tRNA synthetase (EC 6.1.1.15, 6.1.1.16), encoded by cysS. KEGG R03650; MetaNetX MNXR97018.
- ATP + L-Glutamine + TRNA(Gln) -> AMP + L-Glutaminyl-tRNA(Gln) + Diphosphate in the cytosol. Glutaminyl-tRNA synthetase (EC 6.1.1.18), encoded by glnS. KEGG R03652; MetaNetX MNXR100257.
- ATP + Glycine + TRNA(Gly) -> AMP + Glycyl-tRNA(Gly) + Diphosphate in the cytosol. Glycyl-tRNA synthetase (EC 6.1.1.14), encoded by glyS and glyQ. KEGG R03654; MetaNetX MNXR100365.
- ATP + L-Histidine + TRNA(His) -> AMP + L-Histidyl-tRNA(His) + Diphosphate in the cytosol. Histidyl-tRNA synthetase (EC 6.1.1.21), encoded by hisS. KEGG R03655; MetaNetX MNXR100643.
- ATP + L-Isoleucine + TRNA(Ile) -> AMP + L-Isoleucyl-tRNA(Ile) + Diphosphate in the cytosol. Isoleucyl-tRNA synthetase (EC 6.1.1.5), encoded by ileS. KEGG R03656; MetaNetX MNXR100820.
- ATP + L-Leucine + TRNA(Leu) -> AMP + L-Leucyl-tRNA(Leu) + Diphosphate in the cytosol. Leucyl-tRNA synthetase (EC 6.1.1.4), encoded by leuS. KEGG R03657; MetaNetX MNXR101053.
- ATP + L-Lysine + TRNA(Lys) -> AMP + L-Lysine-tRNA (Lys) + Diphosphate in the cytosol. Lysyl-tRNA synthetase (EC 6.1.1.6), encoded by lysS or lysU. KEGG R03658; MetaNetX MNXR101264.
- ATP + L-Methionine + TRNA(Met) -> AMP + L-Methionyl-tRNA (Met) + Diphosphate in the cytosol. Methionyl-tRNA synthetase (EC 6.1.1.10), encoded by metG. KEGG R03659; MetaNetX MNXR101488.
- 10-Formyltetrahydrofolate + L-Methionyl-tRNA (Met) -> N-Formylmethionyl-tRNA + H+ + 5,6,7,8-Tetrahydrofolate in the cytosol. Methionyl-tRNA formyltransferase (EC 2.1.2.9), encoded by fmt. KEGG R03940; MetaNetX MNXR99604.
- ATP + L-Phenylalanine + TRNA(Phe) -> AMP + L-Phenylalanyl-tRNA(Phe) + Diphosphate in the cytosol. Phenylalanyl-tRNA synthetase (EC 6.1.1.20), encoded by pheT and pheS. KEGG R03660; MetaNetX MNXR102634.
- ATP + L-Proline + TRNA(Pro) -> AMP + Diphosphate + L-Prolyl-tRNA(Pro) in the cytosol. Prolyl-tRNA synthetase (EC 6.1.1.15), encoded by proS. KEGG R03661; MetaNetX MNXR103208.
- ATP + L-Serine + TRNA(Ser) -> AMP + Diphosphate + L-Seryl-tRNA(Ser) in the cytosol. Seryl-tRNA synthetase (EC 6.1.1.11), encoded by serS. KEGG R03662; MetaNetX MNXR104350.
- ATP + L-Serine + TRNA(SeCys) -> AMP + Diphosphate + L-Seryl-tRNA(Sec) in the cytosol. Seryl-tRNA synthetase (selenocystein) (EC 6.1.1.11), encoded by serS. MetaNetX MNXR104309.
- Selenophosphate + L-Seryl-tRNA(Sec) -> H+ + Phosphate + L-Selenocysteinyl-tRNA(Sec) in the cytosol. Selenocysteine synthase (EC 2.9.1.1), encoded by selA. KEGG R08219; MetaNetX MNXR104314.
- ATP + L-Threonine + TRNA(Thr) -> AMP + Diphosphate + L-Threonyl-tRNA(Thr) in the cytosol. Threonyl-tRNA synthetase (EC 6.1.1.3), encoded by thrS. KEGG R03663; MetaNetX MNXR104848.
- ATP + TRNA(Trp) + L-Tryptophan -> AMP + Diphosphate + L-Tryptophanyl-tRNA(Trp) in the cytosol. Tryptophanyl-tRNA synthetase (EC 6.1.1.2), encoded by trpS. KEGG R03664; MetaNetX MNXR104948.

Subsystem: tRNA Charging